Model Exported from COBRA Toolbox (Bhagyasri20/Bhagya-sri_projects): Starch and sucrose metabolism
Organism: Homo sapiens
39 reactions and 29 genes.

1. Alpha-Amylase, Extracellular (Strch1 -> Strch2) (AMY1e), EC 3.2.1.1
   8 Water + Starch, Structure 1 (1,6-{7[1,4-Glc], 4[1,4-Glc]}) -> 8 D-Glucose + Starch, Structure 2 (1,6-{2[1,4-Glc], [1,4-Glc]})  (extracellular)
   Genes: SLC3A2 or AMY2B or AMY1C or AMY1A or AMY1B or (SLC3A1 and SLC7A9) or AMY1A or AMY2A

2. Alpha-Amylase (RE0915E), EC 3.2.1.1
   Water + Maltotetraose <-> D-Glucose + Maltotriose  (extracellular)
   Genes: AMY2B or LYZL1 or AMY1A or AMY1B or AMY1C or AMY2A or AMY1A or AMY1B or AMY1C or AMY2A
   Evidence: PMID 385176, 8528071, 890964

3. Alpha-Amylase (RE0926E), EC 3.2.1.1
   Water + Maltopentaose <-> D-Glucose + Maltotetraose  (extracellular)
   Genes: AMY1A or AMY1B or AMY1C or AMY2A or AMY1A or AMY1B or AMY1C or AMY2A or AMY2B or LYZL1
   Evidence: PMID 385176, 8528071, 890964

4. Alpha-Amylase (RE0935E), EC 3.2.1.1
   Water + Maltohexaose <-> D-Glucose + Maltopentaose  (extracellular)
   Genes: AMY1A or AMY1B or AMY1C or AMY2A or AMY1A or AMY1B or AMY1C or AMY2A or AMY2B or LYZL1
   Evidence: PMID 385176, 8528071, 890964

5. Alpha-Amylase (RE0944E), EC 3.2.1.1
   Water + Maltoheptaose <-> D-Glucose + Maltohexaose  (extracellular)
   Genes: AMY1A or AMY1B or AMY1C or AMY2A or AMY1A or AMY1B or AMY1C or AMY2A or AMY2B or LYZL1
   Evidence: PMID 385176, 8528071, 890964

6. Alpha-Amylase (RE0958E), EC 3.2.1.1
   Water + Maltodecaose <-> D-Glucose + Maltononaose  (extracellular)
   Genes: AMY1A or AMY1B or AMY1C or AMY2A or AMY1A or AMY1B or AMY1C or AMY2A or AMY2B or LYZL1
   Evidence: PMID 8528071, 890964

7. Alpha-Amylase (HMR_8571), EC 3.2.1.1
   2 Water + Maltononaose -> 2 D-Glucose + Maltoheptaose  (extracellular)
   Genes: LYZL1 or AMY1B or AMY1C or AMY1A or AMY2B or AMY2A

8. Alpha-Amylase (HMR_8573), EC 3.2.1.1
   Water + Maltoheptaose -> D-Glucose + Maltohexaose  (extracellular)
   Genes: LYZL1 or AMY1B or AMY1C or AMY1A or AMY2B or AMY2A

9. Alpha-Amylase (HMR_8575), EC 3.2.1.1
   Water + Maltohexaose -> D-Glucose + Maltopentaose  (extracellular)
   Genes: LYZL1 or AMY1B or AMY1C or AMY1A or AMY2B or AMY2A

10. Alpha-Amylase (HMR_8577), EC 3.2.1.1
   Water + Maltopentaose -> D-Glucose + Maltotetraose  (extracellular)
   Genes: LYZL1 or AMY1B or AMY1C or AMY1A or AMY2B or AMY2A

11. Alpha-Amylase (HMR_8579), EC 3.2.1.1
   Water + Maltotetraose -> D-Glucose + Maltotriose  (extracellular)
   Genes: LYZL1 or AMY1B or AMY1C or AMY1A or AMY2B or AMY2A

12. Oligo-1, 6-Glucosidase (Strch2 ->Strch3), Extracellular (O16G2e), EC 3.2.1.10
   Water + Starch, Structure 2 (1,6-{2[1,4-Glc], [1,4-Glc]}) -> D-Glucose + Maltose  (extracellular)
   Genes: SI

13. Alpha-Amylase, Extracellular (Glygn2 -> Glygn4) (AMY2e), EC 3.2.1.1
   8 Water + Glycogen, Structure 2 (Glycogenin-1,6-{7[1,4-Glc], 4[1,4-Glc]}) -> 8 D-Glucose + Glycogen, Structure 4 (Glycogenin-1,6-{2[1,4-Glc], [1,4-Glc]})  (extracellular)
   Genes: SLC3A2 or AMY2B or AMY1C or AMY1A or AMY1B or (SLC3A1 and SLC7A9) or AMY1A or AMY2A

14. Oligo-1, 6-Glucosidase (Glygn4 -> Glygn5), Extracellular (O16G1e), EC 3.2.1.10
   Water + Glycogen, Structure 4 (Glycogenin-1,6-{2[1,4-Glc], [1,4-Glc]}) -> D-Glucose + Glycogen, Structure 5 (Glycogenin-2[1,4-Glc])  (extracellular)
   Genes: SI

15. Maltodextrin Glucosidase (Maltotriose), Lysosomal (MLTG1ly), EC 3.2.1.20
   Water + Maltotriose -> D-Glucose + Maltose  (lysosome)
   Genes: GAA
   Evidence: PMID 3049072

16. Alpha-Glucosidase, Lysosomal (MALTly), EC 3.2.1.20
   Water + Maltose -> 2 D-Glucose  (lysosome)
   Genes: GAA
   Evidence: PMID 3049072

17. Alpha, Alpha-Trehalase (TREH), EC 3.2.1.28
   Water + Trehalose -> 2 D-Glucose  (cytoplasm)
   Genes: PGGHG or TREH

18. Alpha, Alpha-Trehalase (TREHe), EC 3.2.1.28
   Water + Trehalose -> 2 D-Glucose  (extracellular)
   Genes: TREH
   Evidence: PMID 12065209, 9427547

19. UDPglucose 6-Dehydrogenase (UDPGD), EC 1.1.1.22
   Water + 2 Nicotinamide Adenine Dinucleotide + Uridine-5'-Diphosphate-Glucose -> 3 Proton + 2 Nicotinamide Adenine Dinucleotide - Reduced + Uridine-5'-Diphosphate-Glucuronate  (cytoplasm)
   Genes: UGDH
   Evidence: PMID 9296457, 9737970

20. UDPglucose Pyrophosphohydrolase (UDPGP), EC 3.6.1.9
   Water + Uridine-5'-Diphosphate-Glucose -> 2 Proton + D-Glucose 1-Phosphate + Uridine-5'-Monophosphate  (cytoplasm)
   Genes: ENPP1 or ENPP3 or ENPP2

21. 3-Phospho-D-Glyceroyl-Phosphate:Alpha-D-Glucose-1-Phosphate 6-Phosphotransferase (HMR_8585), EC 2.7.1.106
   D-Glucose 1-Phosphate + 3-Phospho-D-Glyceroyl Phosphate -> 3-Phospho-D-Glycerate + D-Glucose 1,6-Bisphosphate  (cytoplasm)
   Genes: PGM2L1
   KEGG R01660

22. UDPglucose Pyrophosphohydrolase (r0093), EC 3.6.1.45
   Water + Uridine-5'-Diphosphate-Glucose -> 2 Proton + Uridine-5'-Monophosphate + D-Glucose 1-Phosphate  (extracellular)
   Genes: ENPP3 or ENPP1
   Evidence: PMID 11579996, 11946484, 12429023, 12846830, 1315502, 2822037, 2848456, 3001038, 4403504, 7532398, 7860751, 8001561

23. Alpha-Amylase (RE0915C), EC 3.2.1.1
   Water + Maltotetraose <-> D-Fructose + Maltotriose  (cytoplasm)
   Evidence: PMID 385176, 8528071, 890964

24. Alpha-Amylase (RE0958C), EC 3.2.1.1
   Water + Maltodecaose <-> D-Fructose + Maltononaose  (cytoplasm)
   Evidence: PMID 8528071, 890964

25. Alpha-Amylase (HMR_8570), EC 3.2.1.1
   2 Water + Maltononaose -> 2 D-Fructose + Maltoheptaose  (cytoplasm)
   Genes: LYZL1 or AMY1B or AMY1C or AMY1A or AMY2B or AMY2A

26. Alpha-Amylase (HMR_8572), EC 3.2.1.1
   Water + Maltoheptaose -> D-Fructose + Maltohexaose  (cytoplasm)
   Genes: LYZL1 or AMY1B or AMY1C or AMY1A or AMY2B or AMY2A

27. Alpha-Amylase (HMR_8574), EC 3.2.1.1
   Water + Maltohexaose -> D-Fructose + Maltopentaose  (cytoplasm)
   Genes: LYZL1 or AMY1B or AMY1C or AMY1A or AMY2B or AMY2A

28. Alpha-Amylase (HMR_8576), EC 3.2.1.1
   Water + Maltopentaose -> D-Fructose + Maltotetraose  (cytoplasm)
   Genes: LYZL1 or AMY1B or AMY1C or AMY1A or AMY2B or AMY2A

29. Alpha-Amylase (HMR_8578), EC 3.2.1.1
   Water + Maltotetraose -> D-Fructose + Maltotriose  (cytoplasm)
   Genes: LYZL1 or AMY1B or AMY1C or AMY1A or AMY2B or AMY2A

30. Maltodextrin Glucosidase (Maltotriose) (MLTG1), EC 3.2.1.20
   Water + Maltotriose -> D-Glucose + Maltose  (cytoplasm)
   Genes: GANC
   Evidence: PMID 12370436

31. Alpha-Glucosidase (MALT), EC 3.2.1.20
   Water + Maltose -> 2 D-Glucose  (cytoplasm)
   Genes: MGAM or GAA or GANC
   Evidence: PMID 12370436, 7018580

32. Alpha-Amylase (HMR_8582), EC 3.2.1.1
   Water + Maltose -> 2 D-Fructose  (cytoplasm)
   Genes: LYZL1 or AMY1B or AMY1C or AMY1A or AMY2B or AMY2A

33. Alpha-Amylase (HMR_8580), EC 3.2.1.1
   Water + Maltotriose -> D-Fructose + Maltose  (cytoplasm)
   Genes: LYZL1 or AMY1B or AMY1C or AMY1A or AMY2B or AMY2A

34. Glycogenin Self-Glucosylation (GGNG)
   Tyr-194 Of Apo-Glycogenin Protein (Primer For Glycogen Synthesis) + 8 Uridine-5'-Diphosphate-Glucose -> 8 Proton + 8 Uridine Diphosphate + Primed Glycogenin (Glycogenin-8[1,4-Glc])  (cytoplasm)
   Genes: (GYG2 and GYS2) or (GYS2 and GYG1) or (GYS1 and GYG1) or (GYG2 and GYS1)
   Evidence: PMID 15238248, 8602861, 9857012

35. Glycogen Synthase (Ggn -> Glygn1) (GLGNS1), EC 2.4.1.11
   3 Uridine-5'-Diphosphate-Glucose + Primed Glycogenin (Glycogenin-8[1,4-Glc]) -> 3 Proton + 3 Uridine Diphosphate + Glycogen, Structure 1 (Glycogenin-11[1,4-Glc])  (cytoplasm)
   Genes: (GYG2 and GYS1) or (GYS2 and GYG1) or (GYS1 and GYG1) or (GYG2 and GYS2)
   Evidence: PMID 15238248

36. 1, 4-Alpha-Glucan Branching Enzyme (Glygn1 -> Glygn2) (GLBRAN), EC 2.4.1.18
   Glycogen, Structure 1 (Glycogenin-11[1,4-Glc]) -> Glycogen, Structure 2 (Glycogenin-1,6-{7[1,4-Glc], 4[1,4-Glc]})  (cytoplasm)
   Genes: GBE1
   Evidence: PMID 8463281

37. Glycogen Phosphorylase (Glygn2 -> Dxtrn) (GLPASE1), EC 2.4.1.1
   3 Orthophosphate + Glycogen, Structure 2 (Glycogenin-1,6-{7[1,4-Glc], 4[1,4-Glc]}) -> 3 D-Glucose 1-Phosphate + Phosphorylase-Limit Dextrin (Glycogenin-1,6{4[1,4-Glc], 4[1,4-Glc]})  (cytoplasm)
   Genes: PYGB or PYGM or PYGL
   Evidence: PMID 3346228

38. Glycogen Debranching Enzyme (GLDBRAN), EC 3.2.1.33
   Water + Phosphorylase-Limit Dextrin (Glycogenin-1,6{4[1,4-Glc], 4[1,4-Glc]}) -> D-Glucose + Glycogen, Structure 3 (Glycogenin-7[1,4-Glc])  (cytoplasm)
   Genes: AGL or AGL or AGL or AGL or AGL or AGL
   Evidence: PMID 1374391
   Note: lumped reaction, combination of 4-alpha-D-glucanotransferase (2.4.1.25) and amylo-alpha-1,6-glucosidase (3.2.1.33) NCD

39. Glycogen Phosphorylase (Amyls -> Glc-D) (GLPASE2), EC 2.4.1.1
   7 Water + Glycogen, Structure 3 (Glycogenin-7[1,4-Glc]) -> 7 D-Glucose + Tyr-194 Of Apo-Glycogenin Protein (Primer For Glycogen Synthesis)  (cytoplasm)
   Genes: PYGB or PYGL or PYGM
   Evidence: PMID 3346228

Genes: SLC3A2, AMY2B, AMY1C, AMY1A, AMY1B, SLC3A1, SLC7A9, AMY2A, GYG2, GYS2, GYG1, GYS1, GBE1, AGL, PYGB, PYGM, PYGL, GAA, GANC, SI, PGGHG, TREH, UGDH, ENPP1, ENPP3, ENPP2, LYZL1, MGAM, PGM2L1